Fatty acid oxidation in Enterococcus faecalis B1623
Subsystem of AGORA2 Enterococcus faecalis B1623, a genome-scale metabolic model of Enterococcus faecalis B1623, version 2.01. It holds 3 reactions and 5 genes.

1. Acetyl Coenzyme A Carboxylase (ACCOAC), EC 6.4.1.2
   Acetyl-CoA + ATP + Bicarbonate => ADP + H+ + Malonyl-CoA + phosphate  (cytosol)
   Genes: S9C_RS06460
   Rhea 11311; KEGG R00742; MetaNetX MNXR95219

2. Malonyl Coenzyme A-Acp Transacylase (MCOATA), EC 2.3.1.85
   acyl carrier protein + Malonyl-CoA <=> CoA + Malonyl-[acyl-carrier protein]  (cytosol)
   Genes: S9C_RS19710
   MetaNetX MNXR35619

3. Acetyl Coenzyme A Acp Transacylase (ACOATA), EC 2.3.1.38
   acyl carrier protein + Acetyl-CoA <=> Acetyl-ACP + CoA  (cytosol)
   Genes: S9C_RS19725 and (S9C_RS07615 or S9C_RS19700)
   MetaNetX MNXR35617

Genes: S9C_RS06460, S9C_RS19725, S9C_RS07615, S9C_RS19700, S9C_RS19710